One subsystem of KBase model GCF_000022065.1, a genome-scale metabolic model of Ruminiclostridium cellulolyticum H10: 16 reactions and 16 genes.
The model file names no subsystems; reactions are grouped by the subsystem or pathway that their identifiers have in BiGG, VMH, KEGG or MetaCyc, so a group may be only a fragment of its pathway.

- Acetyl-CoA + L-Serine => CoA + O-Acetyl-L-serine in the cytosol. acetyl-CoA:L-serine O-acetyltransferase (EC 2.3.1.30), encoded by CCEL_RS16675. KEGG R00586.
- H2S + O-Acetyl-L-serine => Acetate + L-Cysteine in the cytosol. O3-acetyl-L-serine:hydrogen-sulfide 2-amino-2-carboxyethyltransferase (EC 2.5.1.47, 2.5.1.65), encoded by CCEL_RS15980 or CCEL_RS02080. KEGG R00897.
- H2O + L-Cysteine => NH3 + Pyruvate + H+ + H2S in the cytosol. L-Cysteine hydrogen-sulfide-lyase (deaminating; pyruvate-forming) (EC 4.1.99.1, 4.4.1.1, 4.4.1.28), encoded by CCEL_RS15975. KEGG R00782.
- H2S + O-Succinyl-L-homoserine => Succinate + Homocysteine in the cytosol. O4-succinyl-L-homoserine:hydrogen sulfide S-(3-amino-3-carboxypropyl)transferase (EC 2.5.1.-, 2.5.1.48), encoded by CCEL_RS16710 and CCEL_RS09935. KEGG R01288.
- Homocysteine + 5-Methyltetrahydrofolate <=> L-Methionine + Tetrahydrofolate in the cytosol. 5-Methyltetrahydrofolate:L-homocysteine S-methyltransferase (EC 2.1.1.13), encoded by CCEL_RS12525 and CCEL_RS09415. KEGG R00946.
- H2O + ATP + L-Methionine => Phosphate + PPi + S-Adenosyl-L-methionine + H+ in the cytosol. ATP:L-methionine S-adenosyltransferase (EC 2.5.1.6), encoded by CCEL_RS00450 and CCEL_RS14305. KEGG R00177.
- S-Adenosyl-L-methionine + H+ => CO2 + S-Adenosylmethioninamine in the cytosol. S-adenosyl-L-methionine carboxy-lyase [(5-deoxy-5-adenosyl)(3-aminopropyl)methylsulfonium-forming] (EC 4.1.1.50), encoded by CCEL_RS05475. KEGG R00178.
- Putrescine + S-Adenosylmethioninamine => H+ + 5-Methylthioadenosine + Spermidine in the cytosol. S-Adenosylmethioninamine:putrescine 3-aminopropyltransferase (EC 2.5.1.16), no gene assigned. KEGG R01920.
- H2O + 5-Methylthioadenosine <=> Adenine + 5-Methylthio-D-ribose in the cytosol. Methylthioadenosine methylthioribohydrolase (EC 3.2.2.16, 3.2.2.9), encoded by CCEL_RS06830. KEGG R01401.
- H2O + S-Adenosyl-homocysteine <=> Adenine + S-Ribosylhomocysteine in the cytosol. S-Adenosyl-L-homocysteine homocysteinylribohydrolase (EC 3.2.2.9), encoded by CCEL_RS06830. KEGG R00194.
- ATP + 5-Methylthio-D-ribose <=> ADP + H+ + methylthioribose-1-phosphate in the cytosol. ATP:S5-methyl-5-thio-D-ribose 1-phosphotransferase (EC 2.7.1.100), encoded by CCEL_RS06460. KEGG R04143.
- methylthioribose-1-phosphate <=> methylthioribulose-1-phosphate in the cytosol. 5-Methylthio-5-deoxy-D-ribose-1-phosphate ketol-isomerase (EC 5.3.1.23), encoded by CCEL_RS06465. KEGG R04420.
- H2O + S-Adenosyl-homocysteine <=> Homocysteine + Adenosine in the cytosol. S-Adenosyl-L-homocysteine hydrolase (EC 3.3.1.1), encoded by CCEL_RS10950. KEGG R00192.
- H2S + O-Acetyl-L-homoserine => Acetate + Homocysteine in the cytosol. O-acetyl-L-homoserine:hydrogen sulfide S-(3-amino-3-carboxypropyl)transferase (EC 2.5.1.49, 4.2.99.10), encoded by CCEL_RS16710 and CCEL_RS09935. KEGG R01287.
- H2S2O3 + O-Acetyl-L-homoserine + trdrd => Acetate + H+ + Sulfite + Homocysteine + trdox in the cytosol. O-acetyl-L-homoserine acetate-lyase (L-homocysteine forming), encoded by CCEL_RS16710 and CCEL_RS09935. KEGG R02026.
- Succinyl-CoA + L-Homoserine => CoA + O-Succinyl-L-homoserine in the cytosol. Succinyl-CoA:L-homoserine O-succinyltransferase (EC 2.3.1.46), encoded by CCEL_RS16705. KEGG R01777.

Subsystem: Cysteine and methionine metabolism